# Cardiolipin Biosynthesis CL(15:0/i-15:0/i-18:0/21:0) (SMP0663568)

Organism: Rattus norvegicus
Category: Metabolite Pathway / Metabolic
Propagated by homology from SMP0223055

## Description
Cardiolipin (CL) is an important component of the inner mitochondrial membrane where it constitutes about 20% of the total lipid composition. It is essential for the optimal function of numerous enzymes that are involved in mitochondrial energy metabolism (Wikipedia). Cardiolipin biosynthesis occurs mainly in the mitochondria, but there also exists an alternative synthesis route for CDP-diacylglycerol that takes place in the endoplasmic reticulum. This second route may supplement this pathway. All membrane-localized enzymes are coloured dark green in the image. First, dihydroxyacetone phosphate (or glycerone phosphate) from glycolysis is used by the cytosolic enzyme glycerol-3-phosphate dehydrogenase [NAD(+)] to synthesize sn-glycerol 3-phosphate. Second, the mitochondrial outer membrane enzyme glycerol-3-phosphate acyltransferase esterifies an acyl-group to the sn-1 position of sn-glycerol 3-phosphate to form 1-acyl-sn-glycerol 3-phosphate (lysophosphatidic acid or LPA). Third, the enzyme 1-acyl-sn-glycerol-3-phosphate acyltransferase converts LPA into phosphatidic acid (PA or 1,2-diacyl-sn-glycerol 3-phosphate) by esterifying an acyl-group to the sn-2 position of the glycerol backbone. PA is then transferred to the inner mitochondrial membrane to continue cardiolipin synthesis. Fourth, magnesium-dependent phosphatidate cytidylyltransferase catalyzes the conversion of PA into CDP-diacylglycerol. Fifth, CDP-diacylglycerol--glycerol-3-phosphate 3-phosphatidyltransferase synthesizes phosphatidylglycerophosphate (PGP). Sixth, phosphatidylglycerophosphatase and protein-tyrosine phosphatase dephosphorylates PGP to form phosphatidylglycerol (PG). Last, cardiolipin synthase catalyzes the synthesis of cardiolipin by transferring a phosphatidyl group from a second CDP-diacylglycerol to PG. It requires a divalent metal cation cofactor.

## References
PMID 15057822, PMID 22673903, PMID 15489334, PMID 15632090